iAF1260 (Alef125/Biology): Threonine and Lysine Metabolism
Organism: an organism or community that the file does not name
16 reactions.
The model file names no subsystems; reactions are grouped by the subsystem or pathway that their identifiers have in BiGG, VMH, KEGG or MetaCyc, so a group may be only a fragment of its pathway.

1. Aspartate kinase, EC 2.7.2.4
   asp-L + ATP C10H12N5O13P3 <-> 4-Phospho-L-aspartate + ADP C10H12N5O10P2  (cytosol)

2. Aspartate-semialdehyde dehydrogenase, EC 1.2.1.11
   L-Aspartate 4-semialdehyde + NADP+ + Phosphate <-> 4-Phospho-L-aspartate + H+ + NADPH  (cytosol)

3. L-allo-threonine dehydrogenase, EC 1.1.1.381
   athr-L + NADP+ <-> L-2-Amino-3-oxobutanoate + H+ + NADPH  (cytosol)

4. L-2-amino-3-oxobutanoate decarboxylation (spontaneous), EC 1.1.1.381
   L-2-Amino-3-oxobutanoate + H+ -> Aminoacetone + CO2  (cytosol)

5. Homoserine dehydrogenase (NADPH), EC 1.1.1.3
   hom-L + NADP+ <-> L-Aspartate 4-semialdehyde + H+ + NADPH  (cytosol)

6. Dihydrodipicolinate synthase
   L-Aspartate 4-semialdehyde + Pyruvate -> 2,3-Dihydrodipicolinate + 2 H2O + H+  (cytosol)

7. Dihydrodipicolinate reductase (NADPH), EC 1.3.1.26
   2,3-Dihydrodipicolinate + H+ + NADPH -> 2,3,4,5-Tetrahydrodipicolinate + NADP+  (cytosol)

8. Tetrahydrodipicolinate succinylase, EC 2.3.1.117
   H2O + Succinyl-CoA + 2,3,4,5-Tetrahydrodipicolinate -> CoA + N-Succinyl-2-L-amino-6-oxoheptanedioate  (cytosol)

9. Succinyldiaminopimelate transaminase, EC 2.6.1.17
   2-Oxoglutarate + N-Succinyl-LL-2,6-diaminoheptanedioate <-> N-Succinyl-2-L-amino-6-oxoheptanedioate + glu-L  (cytosol)

10. Homoserine kinase, EC 2.7.1.39
   ATP C10H12N5O13P3 + hom-L -> O-Phospho-L-homoserine + ADP C10H12N5O10P2 + H+  (cytosol)

11. Threonine synthase, EC 4.2.3.1
   H2O + O-Phospho-L-homoserine -> Phosphate + thr-L  (cytosol)

12. Phospho-L-threonine phosphatase (periplasmic), EC 3.1.3
   L-Threonine O-3-phosphate + H2O -> thr-L + Phosphate  (periplasm)

13. Succinyl-diaminopimelate desuccinylase, EC 3.5.1.18
   N-Succinyl-LL-2,6-diaminoheptanedioate + H2O -> 26dap-LL + Succinate  (cytosol)

14. Diaminopimelate epimerase, EC 5.1.1.7
   26dap-LL <-> Meso-2,6-Diaminoheptanedioate  (cytosol)

15. Diaminopimelate decarboxylase, EC 4.1.1.20
   Meso-2,6-Diaminoheptanedioate + H+ -> CO2 + lys-L  (cytosol)

16. Lysine decarboxylase, EC 4.1.1.18
   H+ + lys-L -> 1,5-Diaminopentane + CO2  (cytosol)